One subsystem of blankName (saracardoso/Metabolic_Models), a genome-scale metabolic model of Homo sapiens: 49 reactions and 16 genes.

1. MAR08275, EC 2.4.1.206
   LacCer pool + UDP-N-acetylglucosamine → H+ + lc3Cer + UDP  (Golgi apparatus)
   Genes: B3GNT5

2. MAR08276, EC 2.4.1.-
   lc3Cer + UDP-galactose → H+ + lc4Cer + UDP  (Golgi apparatus)
   Genes: B3GALT5 Closed in the default model.

3. MAR08262, EC 2.4.1.69
   GDP-L-fucose + lc4Cer → GDP + H+ + type I H glycolipid  (Golgi apparatus)
   Genes: FUT1 or FUT2 Closed in the default model.

4. MAR08263
   type I H glycolipid + UDP-N-acetyl-D-galactosamine → H+ + type I A glycolipid + UDP  (Golgi apparatus)
   Genes: ABO Closed in the default model.

5. MAR08264, EC 2.4.1.65
   GDP-L-fucose + type I A glycolipid → fucacgalfucgalacglcgalgluside heparan sulfate + GDP + H+  (Golgi apparatus)
   Genes: FUT5 or FUT6 or FUT3 Closed in the default model.

6. MAR08267, EC 2.4.1.40
   type I H glycolipid + UDP-galactose → H+ + type I B glycolipid + UDP  (Golgi apparatus)
   Genes: ABO Closed in the default model.

7. MAR08268, EC 2.4.1.65
   GDP-L-fucose + type I B glycolipid → fucgalfucgalacglcgalgluside heparan sulfate + GDP + H+  (Golgi apparatus)
   Genes: FUT5 or FUT6 or FUT3 Closed in the default model.

8. MAR08271, EC 2.4.1.65
   GDP-L-fucose + type I H glycolipid → GDP + glycolipid + H+  (Golgi apparatus)
   Genes: FUT5 or FUT6 or FUT3 Closed in the default model.

9. Fucosyltransferase 3 (Galactoside 3 (4)-L-Fucosyltransferase, Lewis Blood Group Included) 1, EC 2.4.1.65
   GDP-L-fucose + type I H glycolipid → GDP + H+ + Leb Glycolipid  (Golgi apparatus)
   Genes: FUT3
   Evidence: PMID 12424536, 12493760, 1977660 Closed in the default model.

10. MAR08318, EC 2.4.99.6
   CMP-N-acetylneuraminate + lc4Cer → acngalacglcgalgluside heparan sulfate + CMP + H+  (Golgi apparatus)
   Genes: ST3GAL4 or ST3GAL3 Closed in the default model.

11. MAR08319
   acngalacglcgalgluside heparan sulfate + GDP-L-fucose → GDP + H+ + IV3Neu5Ac,III4Fuc-Lc4Cer  (Golgi apparatus)
   Genes: FUT3 Closed in the default model.

12. MAR08277, EC 2.4.1.-
   lc3Cer + UDP-galactose → H+ + lactoneotetraosylceramide + UDP  (Golgi apparatus)
   Genes: B3GNT3

13. MAR08278, EC 2.4.1.-
   lactoneotetraosylceramide + UDP-N-acetylglucosamine → H+ + nLc5Cer + UDP  (Golgi apparatus)
   Genes: B3GNT2

14. MAR08279, EC 2.4.1.-
   nLc5Cer [Golgi apparatus] + UDP-galactose [Golgi apparatus] → H+ [Golgi apparatus] + nLc6Cer [cytosol] + UDP [Golgi apparatus]
   Genes: B3GNT3 Closed in the default model.

15. UDP-GlcNac:Betagal Beta-1, 3-N-Acetylglucosaminyltransferase 3, Golgi Apparatus
   nLc5Cer + UDP-galactose → H+ + nLc6Cer + UDP  (Golgi apparatus)
   Genes: B3GNT3
   Evidence: PMID 10072769

16. MAR08291, EC 2.4.1.69
   GDP-L-fucose + nLc6Cer → GDP + H+ + VI2Fuc-nLc6  (Golgi apparatus)
   Genes: FUT1 or FUT2 Closed in the default model.

17. MAR08292, EC 2.4.1.40
   UDP-N-acetyl-D-galactosamine + VI2Fuc-nLc6 → acgalfucgalacglcgal14acglcgalgluside heparan sulfate + H+ + UDP  (Golgi apparatus)
   Genes: ABO Closed in the default model.

18. MAR08293, EC 2.4.1.-
   acgalfucgalacglcgal14acglcgalgluside heparan sulfate + UDP-galactose → galacgalfucgalacglcgal14acglcgalgluside heparan sulfate + H+ + UDP  (Golgi apparatus)
   Genes: B3GNT3 Closed in the default model.

19. MAR08294, EC 2.4.1.69
   galacgalfucgalacglcgal14acglcgalgluside heparan sulfate + GDP-L-fucose → fucgalacgalfucgalacglcgal14acglcgalgluside heparan sulfate + GDP + H+  (Golgi apparatus)
   Genes: FUT1 or FUT2 Closed in the default model.

20. MAR08295, EC 2.4.1.40
   fucgalacgalfucgalacglcgal14acglcgalgluside heparan sulfate + UDP-N-acetyl-D-galactosamine → H+ + type IIIAb + UDP  (Golgi apparatus)
   Genes: ABO Closed in the default model.

21. MAR08298, EC 2.4.1.40
   UDP-galactose + VI2Fuc-nLc6 → galfucgalacglcgal14acglcgalgluside heparan sulfate + H+ + UDP  (Golgi apparatus)
   Genes: ABO Closed in the default model.

22. MAR08330, EC 2.4.1.-
   GDP-L-fucose + VI2Fuc-nLc6 → fucfucgalacglcgal14acglcgalgluside heparan sulfate + GDP + H+  (Golgi apparatus)
   Genes: FUT9 Closed in the default model.

23. MAR08331, EC 2.4.1.-
   fucfucgalacglcgal14acglcgalgluside heparan sulfate + GDP-L-fucose → fucfucfucgalacglcgal14acglcgalgluside heparan sulfate + GDP + H+  (Golgi apparatus)
   Genes: FUT9 Closed in the default model.

24. MAR08305
   nLc6Cer + UDP-N-acetylglucosamine → H+ + nLc7Cer + UDP  (Golgi apparatus)
   Genes: B3GNT2

25. MAR08306, EC 2.4.1.-
   nLc7Cer + UDP-galactose → H+ + nLc8Cer + UDP  (Golgi apparatus)
   Genes: B3GNT3

26. MAR08307, EC 2.4.1.-
   GDP-L-fucose + nLc8Cer → fucgalacglc13galacglcgal14acglcgalgluside heparan sulfate + GDP + H+  (Golgi apparatus)
   Genes: FUT9

27. MAR08308, EC 2.4.1.-
   fucgalacglc13galacglcgal14acglcgalgluside heparan sulfate + GDP-L-fucose → fucfucgalacglc13galacglcgal14acglcgalgluside heparan sulfate + GDP + H+  (Golgi apparatus)
   Genes: FUT9

28. MAR08309, EC 2.4.1.-
   fucfucgalacglc13galacglcgal14acglcgalgluside heparan sulfate + GDP-L-fucose → fucfucfucgalacglc13galacglcgal14acglcgalgluside heparan sulfate + GDP + H+  (Golgi apparatus)
   Genes: FUT9

29. MAR08316, EC 2.4.1.150
   nLc6Cer + UDP-N-acetylglucosamine → G00077 + H+ + UDP  (Golgi apparatus)
   Genes: GCNT2 Closed in the default model.

30. MAR08317, EC 2.4.1.-
   G00077 [Golgi apparatus] + UDP-galactose [Golgi apparatus] → H+ [cytosol] + iso-nLc8Cer [cytosol] + UDP [Golgi apparatus]
   Genes: B3GNT3 Closed in the default model.

31. UDP-GlcNac:Betagal Beta-1, 3-N-Acetylglucosaminyltransferase 3, Golgi Apparatus
   G00077 + UDP-galactose → H+ + UDP + I-Antigen  (Golgi apparatus)
   Genes: B3GNT3
   Evidence: PMID 10072769 Closed in the default model.

32. Galactoside 2-Alpha-L-Fucosyltransferase 1, EC 2.4.1.69
   2 GDP-L-fucose + I-Antigen → fucfucgalacglcgalacglcgal14acglcgalgluside heparan sulfate + 2 GDP + 2 H+  (Golgi apparatus)
   Genes: FUT1
   Evidence: PMID 2118655 Closed in the default model.

33. MAR08302, EC 2.4.1.40
   fucfucgalacglcgalacglcgal14acglcgalgluside heparan sulfate + 2 UDP-galactose → galgalfucfucgalacglcgalacglcgal14acglcgalgluside heparan sulfate + 2 H+ + 2 UDP  (Golgi apparatus)
   Genes: ABO Closed in the default model.

34. MAR08332, EC 2.4.1.-
   GDP-L-fucose + nLc6Cer → GDP + H+ + V3Fuc-nLc6Cer  (Golgi apparatus)
   Genes: FUT9 Closed in the default model.

35. MAR08333, EC 2.4.1.-
   GDP-L-fucose + V3Fuc-nLc6Cer → fucfuc132galacglcgal14acglcgalgluside heparan sulfate + GDP + H+  (Golgi apparatus)
   Genes: FUT9 Closed in the default model.

36. MAR08334, EC 2.4.1.-
   GDP-L-fucose + nLc6Cer → GDP + H+ + III3Fuc-nLc6Cer  (Golgi apparatus)
   Genes: FUT9 Closed in the default model.

37. MAR08337, EC 2.4.99.10
   CMP-N-acetylneuraminate + nLc6Cer → CMP + H+ + VI3NeuAc-nLc6Cer  (Golgi apparatus)
   Genes: ST3GAL6 Closed in the default model.

38. MAR08280, EC 2.4.1.69
   GDP-L-fucose + lactoneotetraosylceramide → GDP + H+ + type II H glycolipid  (Golgi apparatus)
   Genes: FUT1 or FUT2 Closed in the default model.

39. MAR08281, EC 2.4.1.40
   type II H glycolipid + UDP-galactose → galfuc12gal14acglcgalgluside heparan sulfate + H+ + UDP  (Golgi apparatus)
   Genes: ABO Closed in the default model.

40. MAR08284, EC 2.4.1.40
   type II H glycolipid + UDP-N-acetyl-D-galactosamine → acgalfuc12gal14acglcgalgluside heparan sulfate + H+ + UDP  (Golgi apparatus)
   Genes: ABO Closed in the default model.

41. MAR08285, EC 2.4.1.-
   acgalfuc12gal14acglcgalgluside heparan sulfate + UDP-galactose → galacgalfuc12gal14acglcgalgluside heparan sulfate + H+ + UDP  (Golgi apparatus)
   Genes: B3GNT3 Closed in the default model.

42. MAR08286, EC 2.4.1.69
   galacgalfuc12gal14acglcgalgluside heparan sulfate + GDP-L-fucose → GDP + H+ + type III H glycolipid  (Golgi apparatus)
   Genes: FUT1 or FUT2 Closed in the default model.

43. MAR08288, EC 2.4.1.40
   type III H glycolipid + UDP-N-acetyl-D-galactosamine → H+ + type III A glycolipid + UDP  (Golgi apparatus)
   Genes: ABO Closed in the default model.

44. MAR08287, EC 2.4.1.-
   GDP-L-fucose + type II H glycolipid → GDP + glycolipid + H+  (Golgi apparatus)
   Genes: FUT9 Closed in the default model.

45. Alpha- (1, 3)-Fucosyltransferase, EC 2.4.1.152
   GDP-L-fucose + type II H glycolipid → GDP + H+ + Ley Glycolipid  (Golgi apparatus)
   Genes: FUT9
   Evidence: PMID 10386598 Closed in the default model.

46. MAR08322, EC 2.4.1.-
   GDP-L-fucose + lactoneotetraosylceramide → GDP + H+ + lacto-N-fucopentaosyl-III-ceramide  (Golgi apparatus)
   Genes: FUT9 Closed in the default model.

47. MAR08325, EC 2.4.99.10
   CMP-N-acetylneuraminate + lactoneotetraosylceramide → CMP + H+ + sialyl-3-paragloboside  (Golgi apparatus)
   Genes: ST3GAL6 Closed in the default model.

48. MAR08326, EC 2.4.1.-
   GDP-L-fucose + sialyl-3-paragloboside → GDP + H+ + IV3NeuAc,III3Fuc-nLc4Cer  (Golgi apparatus)
   Genes: FUT9 Closed in the default model.

49. MAR08327, EC 2.4.99.-
   CMP-N-acetylneuraminate + sialyl-3-paragloboside → 3,8-LD1 + CMP + H+  (Golgi apparatus)
   Genes: ST8SIA5 Closed in the default model.

Subsystem: Blood group biosynthesis